Transport in an organism or community that the file does not name
Subsystem of bin45.mdl (vicru93/Community-scale-metabolic-modelling-in-AD), a genome-scale metabolic model of an organism or community that the file does not name. It holds 21 reactions and 24 genes.
The model file names no subsystems; reactions are grouped by the subsystem or pathway that their identifiers have in BiGG, VMH, KEGG or MetaCyc, so a group may be only a fragment of its pathway.

- H2O [cytosol] + ATP [cytosol] + Pb [cytosol] → ADP [cytosol] + Phosphate [cytosol] + H+ [cytosol] + Pb [extracellular space]. Lead (Pb+2) ABC transporter, encoded by bin45_IDBA_re-assembly_contigs.fa_assembly.RAST.CDS.1134 and bin45_IDBA_re-assembly_contigs.fa_assembly.RAST.CDS.199 and bin45_IDBA_re-assembly_contigs.fa_assembly.RAST.CDS.19.
- H2O [cytosol] + ATP [cytosol] + Xylose [extracellular space] → ADP [cytosol] + Phosphate [cytosol] + H+ [cytosol] + Xylose [cytosol]. D-xylose transport via ABC system, encoded by bin45_IDBA_re-assembly_contigs.fa_assembly.RAST.CDS.332.
- PPi [cytosol] + H+ [cytosol] → PPi [extracellular space] + H+ [extracellular space]. phosphate ABC transporter permease protein, encoded by bin45_IDBA_re-assembly_contigs.fa_assembly.RAST.CDS.518_mRNA and bin45_IDBA_re-assembly_contigs.fa_assembly.RAST.CDS.518.
- H2O [cytosol] + ATP [cytosol] + Cu2+ [extracellular space] → ADP [cytosol] + Phosphate [cytosol] + Cu2+ [cytosol] + H+ [cytosol]. Copper transport via ABC system, encoded by bin45_IDBA_re-assembly_contigs.fa_assembly.RAST.CDS.1134 and bin45_IDBA_re-assembly_contigs.fa_assembly.RAST.CDS.199 and bin45_IDBA_re-assembly_contigs.fa_assembly.RAST.CDS.19.
- H+ [extracellular space] + Riboflavin [extracellular space] ⇌ H+ [cytosol] + Riboflavin [cytosol]. riboflavin transport in via proton symport, encoded by bin45_IDBA_re-assembly_contigs.fa_assembly.RAST.CDS.1686_mRNA and bin45_IDBA_re-assembly_contigs.fa_assembly.RAST.CDS.1686.
- H2O [cytosol] + ATP [cytosol] + Vitamin B12r [extracellular space] → ADP [cytosol] + Phosphate [cytosol] + H+ [cytosol] + Vitamin B12r [cytosol]. ATP phosphohydrolase (vitamin B12-importing) (EC 3.6.3.33), encoded by bin45_IDBA_re-assembly_contigs.fa_assembly.RAST.CDS.683_mRNA and bin45_IDBA_re-assembly_contigs.fa_assembly.RAST.CDS.682 and bin45_IDBA_re-assembly_contigs.fa_assembly.RAST.CDS.682_mRNA and bin45_IDBA_re-assembly_contigs.fa_assembly.RAST.CDS.683.
- H2O [cytosol] + ATP [cytosol] + Vitamin B12 [extracellular space] → ADP [cytosol] + Phosphate [cytosol] + H+ [cytosol] + Vitamin B12 [cytosol]. Vitamin ABC transport, encoded by bin45_IDBA_re-assembly_contigs.fa_assembly.RAST.CDS.683_mRNA and bin45_IDBA_re-assembly_contigs.fa_assembly.RAST.CDS.682 and bin45_IDBA_re-assembly_contigs.fa_assembly.RAST.CDS.682_mRNA and bin45_IDBA_re-assembly_contigs.fa_assembly.RAST.CDS.683.
- H2O [cytosol] + ATP [cytosol] + L-Valine [extracellular space] → ADP [cytosol] + Phosphate [cytosol] + H+ [cytosol] + L-Valine [cytosol]. nonpolar-amino-acid-transporting ATPase (EC 3.6.3.22), encoded by bin45_IDBA_re-assembly_contigs.fa_assembly.RAST.CDS.1910_mRNA and bin45_IDBA_re-assembly_contigs.fa_assembly.RAST.CDS.1909 and bin45_IDBA_re-assembly_contigs.fa_assembly.RAST.CDS.1572_mRNA and bin45_IDBA_re-assembly_contigs.fa_assembly.RAST.CDS.1909_mRNA and bin45_IDBA_re-assembly_contigs.fa_assembly.RAST.CDS.826_mRNA and bin45_IDBA_re-assembly_contigs.fa_assembly.RAST.CDS.826 and bin45_IDBA_re-assembly_contigs.fa_assembly.RAST.CDS.1908 and bin45_IDBA_re-assembly_contigs.fa_assembly.RAST.CDS.1910 and bin45_IDBA_re-assembly_contigs.fa_assembly.RAST.CDS.1908_mRNA and bin45_IDBA_re-assembly_contigs.fa_assembly.RAST.CDS.1572.
- Zn2+ [extracellular space] + H+ [extracellular space] ⇌ Zn2+ [cytosol] + H+ [cytosol]. Zn2+:proton symport, encoded by bin45_IDBA_re-assembly_contigs.fa_assembly.RAST.CDS.420_mRNA and bin45_IDBA_re-assembly_contigs.fa_assembly.RAST.CDS.420.
- H+ [extracellular space] + Tetrathionate [extracellular space] ⇌ H+ [cytosol] + Tetrathionate [cytosol]. Tetrathionate transport in via proton symport, no gene assigned.
- Formate [extracellular space] + H+ [extracellular space] ⇌ Formate [cytosol] + H+ [cytosol]. formate transport in via proton symport, no gene assigned.
- H+ [extracellular space] + D-Lactate [extracellular space] ⇌ H+ [cytosol] + D-Lactate [cytosol]. D-lactate transport via proton symport (periplasm), no gene assigned.
- H2S [cytosol] ⇌ H2S [extracellular space]. h2s transport (periplasm), no gene assigned.
- AMP [extracellular space] + H+ [extracellular space] → AMP [cytosol] + H+ [cytosol]. AMP transport in/out via proton symport, no gene assigned.
- H+ [cytosol] + Nitrite [extracellular space] → H+ [extracellular space] + Nitrite [cytosol]. nitrite transport out via proton antiport, no gene assigned.
- GSH [extracellular space] + H+ [extracellular space] → GSH [cytosol] + H+ [cytosol]. Glutathione transport via proton symport, no gene assigned.
- H2O [cytosol] + ATP [cytosol] + PPi [extracellular space] → ADP [cytosol] + Phosphate [cytosol] + PPi [cytosol] + H+ [cytosol]. diphosphate transport in via ABC system, no gene assigned.
- Mn2+ [extracellular space] + H+ [extracellular space] + Citrate [extracellular space] → Mn2+ [cytosol] + H+ [cytosol] + Citrate [cytosol]. citrate transport in via Mn complex, no gene assigned.
- Ca2+ [extracellular space] + H+ [extracellular space] + Citrate [extracellular space] → Ca2+ [cytosol] + H+ [cytosol] + Citrate [cytosol]. citrate-Ca2+:H+ symporter, no gene assigned.
- H+ [extracellular space] + Folate [extracellular space] → H+ [cytosol] + Folate [cytosol]. folate transport via proton simport, no gene assigned.
- H2O [cytosol] + ATP [cytosol] + Thiamin [extracellular space] → ADP [cytosol] + Phosphate [cytosol] + H+ [cytosol] + Thiamin [cytosol]. thiamine transport via ABC system (EC 7.6.2.p), no gene assigned.